AGORA 1.03 Spirosoma linguale DSM 74: Fatty acid synthesis (part 1 of 2)
Organism: Spirosoma linguale DSM 74
146 reactions and 41 genes.

reaction | equation | compartment | EC | gene rule | PMID
3-hydroxyacyl-[acyl-carrier-protein] dehydratase (n-C12:1) | (R)-3-hydroxy-cis-dodec-5-enoyl-[acyl-carrier protein] → H2O + trans-3-cis-5-dodecenoyl-[acyl-carrier protein] | cytosol | 4.2.1.61 | - | -
enoyl-[acyl-carrier-protein] reductase (NADH) (n-C12:1) | H+ + NADH + trans-3-cis-5-dodecenoyl-[acyl-carrier protein] → cis-dodec-5-enoyl-[acyl-carrier protein] (n-C12:1) + NAD+ | cytosol | 1.3.1.9 | - | -
3-oxoacyl-[acyl-carrier-protein] synthase (n-C14:1) | cis-dodec-5-enoyl-[acyl-carrier protein] (n-C12:1) + H+ + Malonyl-[acyl-carrier protein] → 3-oxo-cis-myristol-7-eoyl-[acyl-carrier protein] + acyl carrier protein + CO2 | cytosol | 2.3.1.41 | - | -
acyl-[acyl-carrier-protein] synthetase  (n-C18:0) | acyl carrier protein + ATP + octadecanoate (n-C18:0) → AMP + Octadecanoyl-ACP (n-C18:0ACP) + Diphosphate | cytosol | 6.2.1.20 | - | -
acyl-[acyl-carrier-protein] synthetase  (n-C12:0) | acyl carrier protein + ATP + laurate → AMP + Dodecanoyl-ACP (n-C12:0ACP) + Diphosphate | cytosol | 6.2.1. | - | -
3-oxoacyl-[acyl-carrier-protein] synthase (n-C14:0) | Dodecanoyl-ACP (n-C12:0ACP) + H+ + Malonyl-[acyl-carrier protein] → 3-Oxotetradecanoyl-[acyl-carrier protein] + acyl carrier protein + CO2 | cytosol | 2.3.1.86 | ((g.1845.peg.4386 or g.1845.peg.2368 or g.1845.peg.4509) and g.1845.peg.4351) or g.1845.peg.2430 or g.1845.peg.5831 | -
3-oxoacyl-[acyl-carrier-protein] reductase (n-C14:0) | 3-Oxotetradecanoyl-[acyl-carrier protein] + H+ + NADPH ⇌ (R)-3-Hydroxytetradecanoyl-[acyl-carrier protein] + NADP+ | cytosol | 1.1.1.100, 2.3.1.-, 2.3.1.85 | g.1845.peg.5705 or g.1845.peg.5785 or g.1845.peg.5096 or g.1845.peg.5341 or g.1845.peg.583 or g.1845.peg.2356 or g.1845.peg.4753 or g.1845.peg.4743 or g.1845.peg.3972 or g.1845.peg.4295 or g.1845.peg.1098 or g.1845.peg.2068 or g.1845.peg.5813 or g.1845.peg.3167 or g.1845.peg.2177 or g.1845.peg.6993 or g.1845.peg.3277 or g.1845.peg.876 or g.1845.peg.2090 or g.1845.peg.5071 | -
3-hydroxyacyl-[acyl-carrier-protein] dehydratase (n-C14:0) | (R)-3-Hydroxytetradecanoyl-[acyl-carrier protein] → H2O + trans-Tetradec-2-enoyl-[acyl-carrier protein] | cytosol | 2.3.1.-, 2.3.1.85, 2.3.1.86 | - | -
enoyl-[acyl-carrier-protein] reductase (NADH) (n-C14:0) | H+ + NADH + trans-Tetradec-2-enoyl-[acyl-carrier protein] → Myristoyl-ACP (n-C14:0ACP) + NAD+ | cytosol | 2.3.1.- | g.1845.peg.5841 | -
3-oxoacyl-[acyl-carrier-protein] synthase (n-C16:0) | H+ + Malonyl-[acyl-carrier protein] + Myristoyl-ACP (n-C14:0ACP) → 3-Oxohexadecanoyl-[acyl-carrier protein] + acyl carrier protein + CO2 | cytosol | 2.3.1.86 | ((g.1845.peg.4386 or g.1845.peg.2368 or g.1845.peg.4509) and g.1845.peg.4351) or g.1845.peg.2430 or g.1845.peg.5831 | -
3-oxoacyl-[acyl-carrier-protein] reductase (n-C16:0) | 3-Oxohexadecanoyl-[acyl-carrier protein] + H+ + NADPH ⇌ R-3-hydroxypalmitoyl-[acyl-carrier protein] + NADP+ | cytosol | 1.1.1.100, 2.3.1.-, 2.3.1.85 | g.1845.peg.5813 or g.1845.peg.2068 or g.1845.peg.5071 or g.1845.peg.2090 or g.1845.peg.3277 or g.1845.peg.876 or g.1845.peg.6993 or g.1845.peg.3167 or g.1845.peg.2177 or g.1845.peg.5096 or g.1845.peg.5785 or g.1845.peg.5705 or g.1845.peg.1098 or g.1845.peg.3972 or g.1845.peg.4295 or g.1845.peg.4753 or g.1845.peg.4743 or g.1845.peg.2356 or g.1845.peg.583 or g.1845.peg.5341 | -
3-hydroxyacyl-[acyl-carrier-protein] dehydratase (n-C16:0) | R-3-hydroxypalmitoyl-[acyl-carrier protein] → H2O + trans-Hexadec-2-enoyl-[acyl-carrier protein] | cytosol | 2.3.1.-, 2.3.1.85, 2.3.1.86 | - | -
enoyl-[acyl-carrier-protein] reductase (NADH) (n-C16:0) | H+ + NADH + trans-Hexadec-2-enoyl-[acyl-carrier protein] → NAD+ + Palmitoyl-ACP (n-C16:0ACP) | cytosol | 1.3.1.9 | g.1845.peg.5841 | -
3-oxoacyl-[acyl-carrier-protein] synthase (n-C18:0) | H+ + Malonyl-[acyl-carrier protein] + Palmitoyl-ACP (n-C16:0ACP) → 3-Oxooctadecanoyl-[acyl-carrier protein] + acyl carrier protein + CO2 | cytosol | 2.3.1.41 | (g.1845.peg.4509 or g.1845.peg.4386 or g.1845.peg.2368) and g.1845.peg.4351 | -
3-oxoacyl-[acyl-carrier-protein] reductase (n-C18:0) | 3-Oxooctadecanoyl-[acyl-carrier protein] + H+ + NADPH ⇌ (R)-3-Hydroxyoctadecanoyl-[acyl-carrier protein] + NADP+ | cytosol | 1.1.1.100 | g.1845.peg.2090 or g.1845.peg.5071 or g.1845.peg.876 or g.1845.peg.3277 or g.1845.peg.6993 or g.1845.peg.3167 or g.1845.peg.2177 or g.1845.peg.5813 or g.1845.peg.2068 or g.1845.peg.1098 or g.1845.peg.3972 or g.1845.peg.4295 or g.1845.peg.583 or g.1845.peg.4753 or g.1845.peg.2356 or g.1845.peg.4743 or g.1845.peg.5341 or g.1845.peg.5096 or g.1845.peg.5705 or g.1845.peg.5785 | -
3-hydroxyacyl-[acyl-carrier-protein] dehydratase (n-C18:0) | (R)-3-Hydroxyoctadecanoyl-[acyl-carrier protein] → H2O + trans-octadec-2-enoyl-[acyl-carrier protein] | cytosol | 2.3.1.-, 4.2.1.-, 4.2.1.61 | - | -
enoyl-[acyl-carrier-protein] reductase (NADH) (n-C18:0) | H+ + NADH + trans-octadec-2-enoyl-[acyl-carrier protein] → NAD+ + Octadecanoyl-ACP (n-C18:0ACP) | cytosol | 1.3.1.9 | g.1845.peg.5841 | -
3-hydroxy-palmetoyl-ACP synthesis | 2 H+ + Malonyl-[acyl-carrier protein] + Myristoyl-ACP (n-C14:0ACP) + NADPH → R-3-hydroxypalmitoyl-[acyl-carrier protein] + acyl carrier protein + CO2 + NADP+ | cytosol | - | - | -
3-hydroxyacyl-[acyl-carrier-protein] dehydratase (n-C14:1) | (R)-3-hydroxy-cis-myristol-7-eoyl-[acyl-carrier protein] → H2O + trans-3-cis-7-myristoleoyl-[acyl-carrier protein] | cytosol | 4.2.1.61 | - | -
enoyl-[acyl-carrier-protein] reductase (NADH) (n-C14:1) | H+ + NADH + trans-3-cis-7-myristoleoyl-[acyl-carrier protein] → NAD+ + cis-tetradec-7-enoyl-[acyl-carrier protein] (n-C14:1) | cytosol | 1.3.1.9 | - | -
3-oxoacyl-[acyl-carrier-protein] synthase (n-C16:1) | H+ + Malonyl-[acyl-carrier protein] + cis-tetradec-7-enoyl-[acyl-carrier protein] (n-C14:1) → 3-oxo-cis-palm-9-eoyl-[acyl-carrier protein] + acyl carrier protein + CO2 | cytosol | 2.3.1.41 | - | -
3-hydroxyacyl-[acyl-carrier-protein] dehydratase (n-C16:1) | (R)-3-hydroxy-cis-palm-9-eoyl-[acyl-carrier protein] → H2O + trans-3-cis-9-palmitoleoyl-[acyl-carrier protein] | cytosol | 4.2.1.61 | - | -
enoyl-[acyl-carrier-protein] reductase (NADH) (n-C16:1) | H+ + NADH + trans-3-cis-9-palmitoleoyl-[acyl-carrier protein] → cis-hexadec-9-enoyl-[acyl-carrier protein] (n-C16:1) + NAD+ | cytosol | 1.3.1.9 | - | -
3-oxoacyl-[acyl-carrier-protein] synthase (n-C18:1) | H+ + cis-hexadec-9-enoyl-[acyl-carrier protein] (n-C16:1) + Malonyl-[acyl-carrier protein] → 3-oxo-cis-vacc-11-enoyl-[acyl-carrier protein] + acyl carrier protein + CO2 | cytosol | 2.3.1.179 | - | -
3-hydroxyacyl-[acyl-carrier-protein] dehydratase (n-C18:1) | (R)-3-hydroxy-cis-vacc-11-enoyl-[acyl-carrier protein] → H2O + trans-3-cis-11-vacceoyl-[acyl-carrier protein] | cytosol | 4.2.1.61 | - | -
enoyl-[acyl-carrier-protein] reductase (NADH) (n-C18:1) | H+ + NADH + trans-3-cis-11-vacceoyl-[acyl-carrier protein] → NAD+ + cis-octadec-11-enoyl-[acyl-carrier protein] (n-C18:1) | cytosol | 1.3.1.9 | - | -
3-oxoacyl-[acyl-carrier-protein] synthase (n-C12:1) | cis-dec-3-enoyl-[acyl-carrier protein] (n-C10:1) + H+ + Malonyl-[acyl-carrier protein] → 3-oxo-cis-dodec-5-enoyl-[acyl-carrier protein] + acyl carrier protein + CO2 | cytosol | 2.3.1.41 | - | -
2-methylpropionyl-ACPmalonyl-[acyl-carrier-protein] C-acyltransferase (decarboxylating) | 2-methylpropionyl-ACP,isobutyryl-ACP + H+ + Malonyl-[acyl-carrier protein] → 4-methyl-3-oxo-pentanoyl-ACP + acyl carrier protein + CO2 | cytosol | - | g.1845.peg.4351 and (g.1845.peg.2368 or g.1845.peg.4386 or g.1845.peg.4509) | -
4-methyl-3-oxo-pentanoyl-ACPNADP+ oxidoreductase | 4-methyl-3-oxo-pentanoyl-ACP + H+ + NADPH ⇌ 4-methyl-3-hydroxy-pentanoyl-ACP + NADP+ | cytosol | - | g.1845.peg.2068 or g.1845.peg.5813 or g.1845.peg.3167 or g.1845.peg.2177 or g.1845.peg.6993 or g.1845.peg.3277 or g.1845.peg.876 or g.1845.peg.5071 or g.1845.peg.2090 or g.1845.peg.5705 or g.1845.peg.5785 or g.1845.peg.5096 or g.1845.peg.5341 or g.1845.peg.4743 or g.1845.peg.4753 or g.1845.peg.2356 or g.1845.peg.583 or g.1845.peg.4295 or g.1845.peg.3972 or g.1845.peg.1098 | -
3-methylbutanoyl-ACPmalonyl-[acyl-carrier-protein] C-acyltransferase (decarboxylating) | 3-methylbutanoyl-ACP,isovaleryl-ACP + H+ + Malonyl-[acyl-carrier protein] → 5-methyl-3-oxo-hexanoyl-ACP + acyl carrier protein + CO2 | cytosol | - | g.1845.peg.4351 and (g.1845.peg.4509 or g.1845.peg.2368 or g.1845.peg.4386) | -
5-methyl-3-oxo-hexanoyl-ACPNADP+ oxidoreductase | 5-methyl-3-oxo-hexanoyl-ACP + H+ + NADPH ⇌ 5-methyl-3-hydroxy-hexanoyl-ACP + NADP+ | cytosol | - | g.1845.peg.2068 or g.1845.peg.5813 or g.1845.peg.3167 or g.1845.peg.2177 or g.1845.peg.6993 or g.1845.peg.3277 or g.1845.peg.876 or g.1845.peg.5071 or g.1845.peg.2090 or g.1845.peg.5705 or g.1845.peg.5785 or g.1845.peg.5096 or g.1845.peg.5341 or g.1845.peg.2356 or g.1845.peg.4753 or g.1845.peg.4743 or g.1845.peg.583 or g.1845.peg.3972 or g.1845.peg.4295 or g.1845.peg.1098 | -
5-methyl-3-hydroxy-hexanoyl-ACP hydro-lyase | 5-methyl-3-hydroxy-hexanoyl-ACP → 5-methyl-trans-hex-2-enoyl-ACP + H2O | cytosol | - | unknown gene | -
5-methyl-trans-hex-2-enoyl-ACPNAD+ oxidoreductase (A-specific) | 5-methyl-trans-hex-2-enoyl-ACP + H+ + NADH → 5-methyl-hexanoyl-ACP + NAD+ | cytosol | - | g.1845.peg.5841 | -
5-methyl-hexanoyl-ACPmalonyl-[acyl-carrier-protein] C-acyltransferase (decarboxylating) | 5-methyl-hexanoyl-ACP + H+ + Malonyl-[acyl-carrier protein] → 7-methyl-3-oxo-octanoyl-ACP + acyl carrier protein + CO2 | cytosol | - | (g.1845.peg.2368 or g.1845.peg.4386 or g.1845.peg.4509) and g.1845.peg.4351 | -
7-methyl-3-oxo-octanoyl-ACPNADP+ oxidoreductase | 7-methyl-3-oxo-octanoyl-ACP + H+ + NADPH ⇌ 7-methyl-3-hydroxy-octanoyl-ACP + NADP+ | cytosol | - | g.1845.peg.5785 or g.1845.peg.5705 or g.1845.peg.5096 or g.1845.peg.5341 or g.1845.peg.583 or g.1845.peg.4753 or g.1845.peg.4743 or g.1845.peg.2356 or g.1845.peg.4295 or g.1845.peg.3972 or g.1845.peg.1098 or g.1845.peg.2068 or g.1845.peg.5813 or g.1845.peg.2177 or g.1845.peg.3167 or g.1845.peg.6993 or g.1845.peg.3277 or g.1845.peg.876 or g.1845.peg.2090 or g.1845.peg.5071 | -
7-methyl-3-hydroxy-octanoyl-ACP hydro-lyase | 7-methyl-3-hydroxy-octanoyl-ACP → 7-methyl-trans-oct-2-enoyl-ACP + H2O | cytosol | - | unknown gene | -
7-methyl-trans-oct-2-enoyl-ACPNAD+ oxidoreductase (A-specific) | 7-methyl-trans-oct-2-enoyl-ACP + H+ + NADH → 7-methyl-octanoyl-ACP + NAD+ | cytosol | - | g.1845.peg.5841 | -
7-methyl-octanoyl-ACPmalonyl-[acyl-carrier-protein] C-acyltransferase (decarboxylating) | 7-methyl-octanoyl-ACP + H+ + Malonyl-[acyl-carrier protein] → 9-methyl-3-oxo-decanoyl-ACP + acyl carrier protein + CO2 | cytosol | - | (g.1845.peg.4509 or g.1845.peg.2368 or g.1845.peg.4386) and g.1845.peg.4351 | -
9-methyl-3-oxo-decanoyl-ACPNADP+ oxidoreductase | 9-methyl-3-oxo-decanoyl-ACP + H+ + NADPH ⇌ 9-methyl-3-hydroxy-decanoyl-ACP + NADP+ | cytosol | - | g.1845.peg.5785 or g.1845.peg.5705 or g.1845.peg.5096 or g.1845.peg.583 or g.1845.peg.4753 or g.1845.peg.2356 or g.1845.peg.4743 or g.1845.peg.5341 or g.1845.peg.1098 or g.1845.peg.3972 or g.1845.peg.4295 or g.1845.peg.2068 or g.1845.peg.5813 or g.1845.peg.6993 or g.1845.peg.2177 or g.1845.peg.3167 or g.1845.peg.2090 or g.1845.peg.5071 or g.1845.peg.3277 or g.1845.peg.876 | -
9-methyl-3-hydroxy-decanoyl-ACP hydro-lyase | 9-methyl-3-hydroxy-decanoyl-ACP → 9-methyl-trans-dec-2-enoyl-ACP + H2O | cytosol | - | unknown gene | -
9-methyl-trans-dec-2-enoyl-ACPNAD+ oxidoreductase (A-specific) | 9-methyl-trans-dec-2-enoyl-ACP + H+ + NADH → 9-methyl-decanoyl-ACP + NAD+ | cytosol | - | g.1845.peg.5841 | -
9-methyl-decanoyl-ACPmalonyl-[acyl-carrier-protein] C-acyltransferase (decarboxylating) | 9-methyl-decanoyl-ACP + H+ + Malonyl-[acyl-carrier protein] → 11-methyl-3-oxo-dodecanoyl-ACP + acyl carrier protein + CO2 | cytosol | - | g.1845.peg.4351 and (g.1845.peg.4386 or g.1845.peg.2368 or g.1845.peg.4509) | -
11-methyl-3-oxo-dodecanoyl-ACPNADP+ oxidoreductase | 11-methyl-3-oxo-dodecanoyl-ACP + H+ + NADPH ⇌ 11-methyl-3-hydroxy-dodecanoyl-ACP + NADP+ | cytosol | - | g.1845.peg.3277 or g.1845.peg.876 or g.1845.peg.2090 or g.1845.peg.5071 or g.1845.peg.2177 or g.1845.peg.3167 or g.1845.peg.6993 or g.1845.peg.5813 or g.1845.peg.2068 or g.1845.peg.4295 or g.1845.peg.3972 or g.1845.peg.1098 or g.1845.peg.5341 or g.1845.peg.583 or g.1845.peg.4753 or g.1845.peg.4743 or g.1845.peg.2356 or g.1845.peg.5096 or g.1845.peg.5705 or g.1845.peg.5785 | -
11-methyl-3-hydroxy-dodecanoyl-ACP hydro-lyase | 11-methyl-3-hydroxy-dodecanoyl-ACP → 11-methyl-trans-dodec-2-enoyl-ACP + H2O | cytosol | - | unknown gene | -
11-methyl-trans-dodec-2-enoyl-ACPNAD+ oxidoreductase (A-specific) | 11-methyl-trans-dodec-2-enoyl-ACP + H+ + NADH → 11-methyl-dodecanoyl-ACP + NAD+ | cytosol | - | g.1845.peg.5841 | -
11-methyl-dodecanoyl-ACPmalonyl-[acyl-carrier-protein] C-acyltransferase (decarboxylating) | 11-methyl-dodecanoyl-ACP + H+ + Malonyl-[acyl-carrier protein] → 13-methyl-3-oxo-tetra-decanoyl-ACP + acyl carrier protein + CO2 | cytosol | - | g.1845.peg.4351 and (g.1845.peg.4509 or g.1845.peg.4386 or g.1845.peg.2368) | -
13-methyl-3-oxo-tetra-decanoyl-ACPNADP+ oxidoreductase | 13-methyl-3-oxo-tetra-decanoyl-ACP + H+ + NADPH ⇌ 13-methyl-3-hydroxy-tetra-decanoyl-ACP + NADP+ | cytosol | - | g.1845.peg.5785 or g.1845.peg.5705 or g.1845.peg.5096 or g.1845.peg.583 or g.1845.peg.4753 or g.1845.peg.4743 or g.1845.peg.2356 or g.1845.peg.5341 or g.1845.peg.1098 or g.1845.peg.4295 or g.1845.peg.3972 or g.1845.peg.2068 or g.1845.peg.5813 or g.1845.peg.6993 or g.1845.peg.2177 or g.1845.peg.3167 or g.1845.peg.2090 or g.1845.peg.5071 or g.1845.peg.876 or g.1845.peg.3277 | -
13-methyl-3-hydroxy-tetra-decanoyl-ACP hydro-lyase | 13-methyl-3-hydroxy-tetra-decanoyl-ACP → 13-methyl-trans-tetra-dec-2-enoyl-ACP + H2O | cytosol | - | unknown gene | -
13-methyl-trans-tetra-dec-2-enoyl-ACPNAD+ oxidoreductase (A-specific) | 13-methyl-trans-tetra-dec-2-enoyl-ACP + H+ + NADH → 13-methyl-tetra-decanoyl-ACP + NAD+ | cytosol | - | g.1845.peg.5841 | -
13-methyl-tetra-decanoyl-ACPmalonyl-[acyl-carrier-protein] C-acyltransferase (decarboxylating) | 13-methyl-tetra-decanoyl-ACP + H+ + Malonyl-[acyl-carrier protein] → 15-methyl-3-oxo-hexa-decanoyl-ACP + acyl carrier protein + CO2 | cytosol | - | (g.1845.peg.4509 or g.1845.peg.2368 or g.1845.peg.4386) and g.1845.peg.4351 | -
15-methyl-3-oxo-hexa-decanoyl-ACPNADP+ oxidoreductase | 15-methyl-3-oxo-hexa-decanoyl-ACP + H+ + NADPH ⇌ 15-methyl-3-hydroxy-hexa-decanoyl-ACP + NADP+ | cytosol | - | g.1845.peg.5813 or g.1845.peg.2068 or g.1845.peg.5071 or g.1845.peg.2090 or g.1845.peg.3277 or g.1845.peg.876 or g.1845.peg.6993 or g.1845.peg.3167 or g.1845.peg.2177 or g.1845.peg.5096 or g.1845.peg.5705 or g.1845.peg.5785 or g.1845.peg.1098 or g.1845.peg.4295 or g.1845.peg.3972 or g.1845.peg.4753 or g.1845.peg.2356 or g.1845.peg.4743 or g.1845.peg.583 or g.1845.peg.5341 | -
15-methyl-3-hydroxy-hexa-decanoyl-ACP hydro-lyase | 15-methyl-3-hydroxy-hexa-decanoyl-ACP → 15-methyl-trans-hexa-dec-2-enoyl-ACP + H2O | cytosol | - | unknown gene | -
15-methyl-trans-hexa-dec-2-enoyl-ACPNAD+ oxidoreductase (A-specific) | 15-methyl-trans-hexa-dec-2-enoyl-ACP + H+ + NADH → 15-methyl-hexa-decanoyl-ACP + NAD+ | cytosol | - | g.1845.peg.5841 | -
4-methyl-3-oxo-hexanoyl-ACPmalonyl-[acyl-carrier-protein] C-acyltransferase (decarboxylating) | 2-methylbutanoyl-ACP,2-methylbutyryl-ACP + H+ + Malonyl-[acyl-carrier protein] → 4-methyl-3-oxo-hexanoyl-ACP + acyl carrier protein + CO2 | cytosol | - | (g.1845.peg.2368 or g.1845.peg.4386 or g.1845.peg.4509) and g.1845.peg.4351 | -
4-methyl-3-oxo-hexanoyl-ACPNADP+ oxidoreductase | 4-methyl-3-oxo-hexanoyl-ACP + H+ + NADPH ⇌ 4-methyl-3-hydroxy-hexanoyl-ACP + NADP+ | cytosol | - | g.1845.peg.3167 or g.1845.peg.2177 or g.1845.peg.6993 or g.1845.peg.3277 or g.1845.peg.876 or g.1845.peg.5071 or g.1845.peg.2090 or g.1845.peg.2068 or g.1845.peg.5813 or g.1845.peg.5341 or g.1845.peg.4753 or g.1845.peg.4743 or g.1845.peg.2356 or g.1845.peg.583 or g.1845.peg.3972 or g.1845.peg.4295 or g.1845.peg.1098 or g.1845.peg.5705 or g.1845.peg.5785 or g.1845.peg.5096 | -
4-methyl-3-hydroxy-hexanoyl-ACP hydro-lyase | 4-methyl-3-hydroxy-hexanoyl-ACP → 4-methyl-trans-hex-2-enoyl-ACP + H2O | cytosol | - | unknown gene | -
4-methyl-trans-hex-2-enoyl-ACPNAD+ oxidoreductase (A-specific) | 4-methyl-trans-hex-2-enoyl-ACP + H+ + NADH → 4-methyl-hexanoyl-ACP + NAD+ | cytosol | - | g.1845.peg.5841 | -
4-methyl-hexanoyl-ACPmalonyl-[acyl-carrier-protein] C-acyltransferase (decarboxylating) | 4-methyl-hexanoyl-ACP + H+ + Malonyl-[acyl-carrier protein] → 6-methyl-3-oxo-octanoyl-ACP + acyl carrier protein + CO2 | cytosol | - | g.1845.peg.4351 and (g.1845.peg.4386 or g.1845.peg.2368 or g.1845.peg.4509) | -
6-methyl-3-oxo-octanoyl-ACPNADP+ oxidoreductase | 6-methyl-3-oxo-octanoyl-ACP + H+ + NADPH ⇌ 6-methyl-3-hydroxy-octanoyl-ACP + NADP+ | cytosol | - | g.1845.peg.6993 or g.1845.peg.2177 or g.1845.peg.3167 or g.1845.peg.5071 or g.1845.peg.2090 or g.1845.peg.3277 or g.1845.peg.876 or g.1845.peg.2068 or g.1845.peg.5813 or g.1845.peg.4743 or g.1845.peg.4753 or g.1845.peg.2356 or g.1845.peg.583 or g.1845.peg.5341 or g.1845.peg.1098 or g.1845.peg.4295 or g.1845.peg.3972 or g.1845.peg.5785 or g.1845.peg.5705 or g.1845.peg.5096 | -
6-methyl-3-hydroxy-octanoyl-ACP hydro-lyase | 6-methyl-3-hydroxy-octanoyl-ACP → 6-methyl-trans-oct-2-enoyl-ACP + H2O | cytosol | - | unknown gene | -
6-methyl-trans-oct-2-enoyl-ACPNAD+ oxidoreductase (A-specific) | 6-methyl-trans-oct-2-enoyl-ACP + H+ + NADH → 6-methyl-octanoyl-ACP + NAD+ | cytosol | - | g.1845.peg.5841 | -
6-methyl-octanoyl-ACPmalonyl-[acyl-carrier-protein] C-acyltransferase (decarboxylating) | 6-methyl-octanoyl-ACP + H+ + Malonyl-[acyl-carrier protein] → 8-methyl-3-oxo-decanoyl-ACP + acyl carrier protein + CO2 | cytosol | - | (g.1845.peg.4509 or g.1845.peg.2368 or g.1845.peg.4386) and g.1845.peg.4351 | -
8-methyl-3-oxo-decanoyl-ACPNADP+ oxidoreductase | 8-methyl-3-oxo-decanoyl-ACP + H+ + NADPH ⇌ 8-methyl-3-hydroxy-decanoyl-ACP + NADP+ | cytosol | - | g.1845.peg.5096 or g.1845.peg.5785 or g.1845.peg.5705 or g.1845.peg.3972 or g.1845.peg.4295 or g.1845.peg.1098 or g.1845.peg.5341 or g.1845.peg.583 or g.1845.peg.2356 or g.1845.peg.4753 or g.1845.peg.4743 or g.1845.peg.5813 or g.1845.peg.2068 or g.1845.peg.3277 or g.1845.peg.876 or g.1845.peg.2090 or g.1845.peg.5071 or g.1845.peg.2177 or g.1845.peg.3167 or g.1845.peg.6993 | -
8-methyl-3-hydroxy-decanoyl-ACP hydro-lyase | 8-methyl-3-hydroxy-decanoyl-ACP → 8-methyl-trans-dec-2-enoyl-ACP + H2O | cytosol | - | unknown gene | -
8-methyl-trans-dec-2-enoyl-ACPNAD+ oxidoreductase (A-specific) | 8-methyl-trans-dec-2-enoyl-ACP + H+ + NADH → 8-methyl-decanoyl-ACP + NAD+ | cytosol | - | g.1845.peg.5841 | -
8-methyl-decanoyl-ACPmalonyl-[acyl-carrier-protein] C-acyltransferase (decarboxylating) | 8-methyl-decanoyl-ACP + H+ + Malonyl-[acyl-carrier protein] → 10-methyl-3-oxo-dodecanoyl-ACP + acyl carrier protein + CO2 | cytosol | - | (g.1845.peg.2368 or g.1845.peg.4386 or g.1845.peg.4509) and g.1845.peg.4351 | -
10-methyl-3-oxo-dodecanoyl-ACPNADP+ oxidoreductase | 10-methyl-3-oxo-dodecanoyl-ACP + H+ + NADPH ⇌ 10-methyl-3-hydroxy-dodecanoyl-ACP + NADP+ | cytosol | - | g.1845.peg.4743 or g.1845.peg.4753 or g.1845.peg.2356 or g.1845.peg.583 or g.1845.peg.5341 or g.1845.peg.1098 or g.1845.peg.4295 or g.1845.peg.3972 or g.1845.peg.5785 or g.1845.peg.5705 or g.1845.peg.5096 or g.1845.peg.6993 or g.1845.peg.2177 or g.1845.peg.3167 or g.1845.peg.5071 or g.1845.peg.2090 or g.1845.peg.876 or g.1845.peg.3277 or g.1845.peg.2068 or g.1845.peg.5813 | -
10-methyl-3-hydroxy-dodecanoyl-ACP hydro-lyase | 10-methyl-3-hydroxy-dodecanoyl-ACP → 10-methyl-trans-dodec-2-enoyl-ACP + H2O | cytosol | - | unknown gene | -
10-methyl-trans-dodec-2-enoyl-ACPNAD+ oxidoreductase (A-specific) | 10-methyl-trans-dodec-2-enoyl-ACP + H+ + NADH → 10-methyl-dodecanoyl-ACP + NAD+ | cytosol | - | g.1845.peg.5841 | -
10-methyl-dodecanoyl-ACPmalonyl-[acyl-carrier-protein] C-acyltransferase (decarboxylating) | 10-methyl-dodecanoyl-ACP + H+ + Malonyl-[acyl-carrier protein] → 12-methyl-3-oxo-tetra-decanoyl-ACP + acyl carrier protein + CO2 | cytosol | - | g.1845.peg.4351 and (g.1845.peg.4386 or g.1845.peg.2368 or g.1845.peg.4509) | -
12-methyl-3-oxo-tetra-decanoyl-ACPNADP+ oxidoreductase | 12-methyl-3-oxo-tetra-decanoyl-ACP + H+ + NADPH ⇌ 12-methyl-3-hydroxy-tetra-decanoyl-ACP + NADP+ | cytosol | - | g.1845.peg.5096 or g.1845.peg.5785 or g.1845.peg.5705 or g.1845.peg.3972 or g.1845.peg.4295 or g.1845.peg.1098 or g.1845.peg.5341 or g.1845.peg.4743 or g.1845.peg.4753 or g.1845.peg.2356 or g.1845.peg.583 or g.1845.peg.5813 or g.1845.peg.2068 or g.1845.peg.3277 or g.1845.peg.876 or g.1845.peg.5071 or g.1845.peg.2090 or g.1845.peg.2177 or g.1845.peg.3167 or g.1845.peg.6993 | -
12-methyl-3-hydroxy-tetra-decanoyl-ACP hydro-lyase | 12-methyl-3-hydroxy-tetra-decanoyl-ACP → 12-methyl-trans-tetra-dec-2-enoyl-ACP + H2O | cytosol | - | unknown gene | -
12-methyl-trans-tetra-dec-2-enoyl-ACPNAD+ oxidoreductase (A-specific) | 12-methyl-trans-tetra-dec-2-enoyl-ACP + H+ + NADH → 12-methyl-tetra-decanoyl-ACP + NAD+ | cytosol | - | g.1845.peg.5841 | -
12-methyl-tetra-decanoyl-ACPmalonyl-[acyl-carrier-protein] C-acyltransferase (decarboxylating) | 12-methyl-tetra-decanoyl-ACP + H+ + Malonyl-[acyl-carrier protein] → 14-methyl-3-oxo-hexa-decanoyl-ACP + acyl carrier protein + CO2 | cytosol | - | g.1845.peg.4351 and (g.1845.peg.4509 or g.1845.peg.4386 or g.1845.peg.2368) | -